L-histidine biosynthesis in an organism or community that the file does not name
Subsystem of miBC2022_Adlercreutzia_murintestinalis_DSM112345-draft (thh32/MiMiC2), a genome-scale metabolic model of an organism or community that the file does not name. It holds 9 reactions and 7 genes.

- 2-Oxoglutarate + L-Phenylalanine <-> L-Glutamate + Phenylpyruvate in the cytosol. L-Phenylalanine:2-oxoglutarate aminotransferase (EC 2.6.1.1, 2.6.1.57, 2.6.1.27), encoded by NODE_12_length_66642_cov_15.469842_31195_32427 or NODE_23_length_30462_cov_14.900444_18678_17551 or NODE_4_length_115704_cov_15.008121_91026_92030.
- 2-Oxoglutarate + L-Tyrosine <-> L-Glutamate + p-hydroxyphenylpyruvate in the cytosol. L-Tyrosine:2-oxoglutarate aminotransferase (EC 2.6.1.1), encoded by NODE_23_length_30462_cov_14.900444_18678_17551 or NODE_4_length_115704_cov_15.008121_91026_92030.
- 2-Oxoglutarate + L-histidinol-phosphate <-> L-Glutamate + imidazole acetol-phosphate in the cytosol. 5-Amino-2-oxopentanoate:2-oxoglutarate aminotransferase (EC 2.6.1.9), encoded by NODE_4_length_115704_cov_15.008121_91026_92030.
- 2 H+ + L-Glutamate + D-erythro-imidazol-glycerol-phosphate + AICAR <-> L-Glutamine + phosphoribulosylformimino-AICAR-phosphate in the cytosol. Imidazole-glycerol-3-phosphate synthase (EC 4.3.2.10), encoded by NODE_4_length_115704_cov_15.008121_94350_95111.
- H+ + phosphoribosylformiminoaicar-phosphate <-> phosphoribulosylformimino-AICAR-phosphate in the cytosol. N-(5'-Phospho-D-ribosylformimino)-5-amino-1- (5''-phospho-D-ribosyl)-4-imidazolecarboxamide ketol-isomerase (EC 5.3.1.16), encoded by NODE_4_length_115704_cov_15.008121_93497_94237.
- H2O + 2 NAD + L-Histidinol -> 3 H+ + 2 NADH + L-Histidine in the cytosol. L-Histidinol:NAD+ oxidoreductase (EC 1.1.1.23), encoded by NODE_4_length_115704_cov_15.008121_89695_90882.
- NAD + L-Histidinol <-> H+ + NADH + L-Histidinal in the cytosol. L-Histidinol:NAD+ oxidoreductase (EC 1.1.1.23), encoded by NODE_4_length_115704_cov_15.008121_89695_90882.
- H2O + NAD + L-Histidinal -> 2 H+ + NADH + L-Histidine in the cytosol. L-Histidinal:NAD+ oxidoreductase (EC 1.1.1.23), encoded by NODE_4_length_115704_cov_15.008121_89695_90882.
- D-erythro-imidazol-glycerol-phosphate -> H2O + imidazole acetol-phosphate in the cytosol. D-erythro-1-(Imidazol-4-yl)glycerol 3-phosphate hydro-lyase (EC 4.2.1.19), encoded by NODE_4_length_115704_cov_15.008121_92089_92670.

Genes: NODE_12_length_66642_cov_15.469842_31195_32427, NODE_23_length_30462_cov_14.900444_18678_17551, NODE_4_length_115704_cov_15.008121_91026_92030, NODE_4_length_115704_cov_15.008121_89695_90882, NODE_4_length_115704_cov_15.008121_92089_92670, NODE_4_length_115704_cov_15.008121_94350_95111, NODE_4_length_115704_cov_15.008121_93497_94237